A KEGG organism pathway
Organism: Mycobacterium avium subsp. paratuberculosis E93 (Prokaryotes > Bacteria > Actinomycetota > Mycobacterium)
Derived from the reference map by orthology, which does not show that the pathway is active here.

[Reaction sequence 1]
1. L-Aspartate => 4-Phospho-L-aspartate. ATP + L-Aspartate <=> ADP + 4-Phospho-L-aspartate (R00480, EC 2.7.2.4). Catalysed by aspartate kinase: RE97_17715.
2. 4-Phospho-L-aspartate => L-Aspartate 4-semialdehyde. L-Aspartate 4-semialdehyde + Orthophosphate + NADP+ <=> 4-Phospho-L-aspartate + NADPH + H+ (R02291, EC 1.2.1.11). Catalysed by aspartate-semialdehyde dehydrogenase: RE97_17720.
3. L-Aspartate 4-semialdehyde => (2S,4S)-4-Hydroxy-2,3,4,5-tetrahydrodipicolinate. L-Aspartate 4-semialdehyde + Pyruvate <=> (2S,4S)-4-Hydroxy-2,3,4,5-tetrahydrodipicolinate + H2O (R10147, EC 4.3.3.7). Catalysed by 4-hydroxy-tetrahydrodipicolinate synthase: RE97_07095, RE97_04640, RE97_13885.
4. (2S,4S)-4-Hydroxy-2,3,4,5-tetrahydrodipicolinate => 2,3,4,5-Tetrahydrodipicolinate. 2,3,4,5-Tetrahydrodipicolinate + NAD+ + H2O <=> (2S,4S)-4-Hydroxy-2,3,4,5-tetrahydrodipicolinate + NADH + H+ (R04198, EC 1.17.1.8). Catalysed by 4-hydroxy-tetrahydrodipicolinate reductase: RE97_04550, RE97_04565. Alternatively: 2,3,4,5-Tetrahydrodipicolinate + NADP+ + H2O <=> (2S,4S)-4-Hydroxy-2,3,4,5-tetrahydrodipicolinate + NADPH + H+ (R04199, EC 1.17.1.8). Catalysed by 4-hydroxy-tetrahydrodipicolinate reductase: RE97_04550, RE97_04565.
5. 2,3,4,5-Tetrahydrodipicolinate => N-Succinyl-2-L-amino-6-oxoheptanedioate. Succinyl-CoA + 2,3,4,5-Tetrahydrodipicolinate + H2O <=> CoA + N-Succinyl-2-L-amino-6-oxoheptanedioate (R04365, EC 2.3.1.117). Catalysed by 2,3,4,5-tetrahydropyridine-2,6-dicarboxylate N-succinyltransferase: RE97_06135.
6. N-Succinyl-2-L-amino-6-oxoheptanedioate <=> N-Succinyl-LL-2,6-diaminoheptanedioate. N-Succinyl-LL-2,6-diaminoheptanedioate + 2-Oxoglutarate <=> N-Succinyl-2-L-amino-6-oxoheptanedioate + L-Glutamate (R04475, EC 2.6.1.17). Catalysed by acetylornithine/N-succinyldiaminopimelate aminotransferase: RE97_12355; N-succinyldiaminopimelate aminotransferase: RE97_15255.
7. N-Succinyl-LL-2,6-diaminoheptanedioate => LL-2,6-Diaminoheptanedioate. N-Succinyl-LL-2,6-diaminoheptanedioate + H2O <=> Succinate + LL-2,6-Diaminoheptanedioate (R02734, EC 3.5.1.18). Catalysed by succinyl-diaminopimelate desuccinylase: RE97_06155.
8. LL-2,6-Diaminoheptanedioate <=> meso-2,6-Diaminoheptanedioate (R02735, EC 5.1.1.7). Catalysed by diaminopimelate epimerase: RE97_04765.
9. meso-2,6-Diaminoheptanedioate => L-Lysine. meso-2,6-Diaminoheptanedioate <=> L-Lysine + CO2 (R00451, EC 4.1.1.20). Catalysed by diaminopimelate decarboxylase: RE97_06690, RE97_14280.

[Further reactions]
- meso-2,6-Diaminoheptanedioate => UDP-N-acetylmuramoyl-L-alanyl-gamma-D-glutamyl-meso-2,6-diaminopimelate. ATP + UDP-N-acetylmuramoyl-L-alanyl-D-glutamate + meso-2,6-Diaminoheptanedioate <=> ADP + Orthophosphate + UDP-N-acetylmuramoyl-L-alanyl-gamma-D-glutamyl-meso-2,6-diaminopimelate (R02788, EC 6.3.2.13). Catalysed by UDP-N-acetylmuramoyl-L-alanyl-D-glutamate--2,6-diaminopimelate ligase: RE97_09615.
- UDP-N-acetylmuramoyl-L-alanyl-gamma-D-glutamyl-meso-2,6-diaminopimelate => UDP-N-acetylmuramoyl-L-alanyl-D-glutamyl-6-carboxy-L-lysyl-D-alanyl-D-alanine. ATP + UDP-N-acetylmuramoyl-L-alanyl-gamma-D-glutamyl-meso-2,6-diaminopimelate + D-Alanyl-D-alanine <=> ADP + Orthophosphate + UDP-N-acetylmuramoyl-L-alanyl-D-glutamyl-6-carboxy-L-lysyl-D-alanyl-D-alanine (R04617, EC 6.3.2.10). Catalysed by UDP-N-acetylmuramoyl-tripeptide--D-alanyl-D-alanine ligase: RE97_09620.
- L-Homoserine <=> L-Aspartate 4-semialdehyde. L-Homoserine + NAD+ <=> L-Aspartate 4-semialdehyde + NADH + H+ (R01773, EC 1.1.1.3). Catalysed by homoserine dehydrogenase: RE97_06695.
- L-Homoserine <=> L-Aspartate 4-semialdehyde. L-Homoserine + NADP+ <=> L-Aspartate 4-semialdehyde + NADPH + H+ (R01775, EC 1.1.1.3). Catalysed by homoserine dehydrogenase: RE97_06695.

The pathway described above: Lysine biosynthesis - Mycobacterium avium subsp. paratuberculosis E93
KEGG pathway mavu00300
Class: Metabolism > Amino acid metabolism

[Modules complete in this genome]
- Lysine biosynthesis, succinyl-DAP pathway, aspartate => lysine (M00016)
